# Cardiolipin Biosynthesis CL(10:0/10:0/20:0/30:0) (PW003635)

Organism: Saccharomyces cerevisiae S288C
Source: YMDB

## Reactions of these enzymes among the pathway's metabolites
1. PA(10:0/10:0) + Hydrogen Ion + Cytidine triphosphate => Pyrophosphate + CDP-DG(10:0/10:0); enzyme: Phosphatidate cytidylyltransferase (CDS1), Phosphatidate cytidylyltransferase, mitochondrial (TAM41)
2. CDP-DG(10:0/10:0) + Glycerol 3-phosphate => PGP(10:0/10:0) + hydron + Cytidine monophosphate; enzyme: CDP-diacylglycerol--glycerol-3-phosphate 3-phosphatidyltransferase (PGS1)
3. PGP(10:0/10:0) + water => phosphate + PG(10:0/10:0); enzyme: Phosphatidylglycerophosphatase GEP4, mitochondrial (GEP4)
4. PG(10:0/10:0) + CDP-DG(20:0/30:0) => Cytidine monophosphate + Hydrogen Ion + CL(10:0/10:0/20:0/30:0); enzyme: Cardiolipin synthase (CRD1)
5. CL(10:0/10:0/20:0/30:0) => 1-MLCL(0:0/10:0/10:0/20:0); enzyme: Cld1p (N1P9W4)
6. 2-MLCL(10:0/10:0/20:0/0:0) => CL(10:0/10:0/20:0/30:0); enzyme: Taz1p (N1NWI7)

## Proteins
Probable 1-acyl-sn-glycerol-3-phosphate acyltransferase (SLC1, YDL052C, P33333); Glycerol-3-phosphate O-acyltransferase 1 (GPT1, YBL011W, P32784); Glycerol-3-phosphate O-acyltransferase 2 (GPT2, YKR067W, P36148); Lysophospholipid acyltransferase (ALE1, YOR175C, Q08548); CDP-diacylglycerol--glycerol-3-phosphate 3-phosphatidyltransferase (PGS1, YCL004W, P25578); Phosphatidate cytidylyltransferase (CDS1, YBR029C, P38221); Cardiolipin synthase (CRD1, YDL142C, Q07560); Lipase 5 (TGL5, YOR081C, Q12043); Lipase 4 (TGL4, YKR089C, P36165); Phosphatidylglycerophosphatase GEP4, mitochondrial (GEP4, YHR100C, P38812); Taz1p (N1NWI7); Cld1p (N1P9W4); Mitochondrial distribution and morphology protein 35 (MDM35, YKL053C-A, O60200); Mitochondrial distribution and morphology protein 10 (MDM10, YAL010C, P18409); Maintenance of mitochondrial morphology protein 1 (MMM1, YLL006W, P41800); Mitochondrial distribution and morphology protein 34 (MDM34, YGL219C, P53083); Phosphatidate cytidylyltransferase, mitochondrial (TAM41, YGR046W, P53230); Protein UPS1, mitochondrial (UPS1, YLR193C, Q05776); Lysophosphatidic acid:oleoyl-CoA acyltransferase 1 (LOA1, YPR139C, Q06508); Mitochondrial distribution and morphology protein 12 (MDM12, YOL009C, Q92328)

## Metabolites
Coenzyme A; Glycerol 3-phosphate; Pyrophosphate; LPA(16:0/0:0); Cytidine triphosphate; Palmityl-CoA; Dihydroxyacetone phosphate; Cytidine monophosphate; NADPH; NADP; hexadec-2-enoyl-CoA; palmitoyl-CoA; hydron; water; phosphate; PA(16:0/16:1(9Z)); CL(10:0/10:0/20:0/30:0); 1-MLCL(0:0/10:0/10:0/20:0); 2-MLCL(10:0/10:0/20:0/0:0); CDP-DG(10:0/10:0); CDP-DG(20:0/30:0); PA(10:0/10:0); Glycerone phosphate; PG(10:0/10:0); PGP(10:0/10:0)